One subsystem of Lactobacillus salivarius strain KLA004 (Tjmoutinho/Lactobacillus), a genome-scale metabolic model of Ligilactobacillus salivarius: 8 reactions and 12 genes.
The model file names no subsystems; reactions are grouped by the subsystem or pathway that their identifiers have in BiGG, VMH, KEGG or MetaCyc, so a group may be only a fragment of its pathway.

1. (R)-Lactate:ferricytochrome-c 2-oxidoreductase, EC 1.1.2.4
   2 Cytochrome c3+ + D-Lactate ⇌ Pyruvate + 2 H+ + 2 Cytochrome c2+  (cytosol)
   Genes: 1624__SBML_DOTUSBML_DOT__peg_._127 or 1624__SBML_DOTUSBML_DOT__peg_._2068

2. Pyruvate:oxygen 2-oxidoreductase (phosphorylating), EC 1.2.3.3
   O2 + Phosphate + Pyruvate + H+ → CO2 + H2O2 + Acetylphosphate  (cytosol)
   Genes: 1624__SBML_DOTUSBML_DOT__peg_._2124 or 1624__SBML_DOTUSBML_DOT__peg_._2303

3. Acetyl phosphate phosphohydrolase, EC 3.6.1.7
   H2O + Acetylphosphate → Phosphate + Acetate + H+  (cytosol)
   Genes: 1624__SBML_DOTUSBML_DOT__peg_._1374

4. (R)-Lactate:NAD+ oxidoreductase, EC 1.1.1.28
   NAD + D-Lactate ⇌ NADH + Pyruvate + H+  (cytosol)
   Genes: (1624__SBML_DOTUSBML_DOT__peg_._127 or 1624__SBML_DOTUSBML_DOT__peg_._2068) or (1624__SBML_DOTUSBML_DOT__peg_._127 or 1624__SBML_DOTUSBML_DOT__peg_._2068)

5. (S)-Lactate:ferricytochrome-c 2-oxidoreductase, EC 1.1.2.3
   2 Cytochrome c3+ + L-Lactate ⇌ Pyruvate + 2 H+ + 2 Cytochrome c2+  (cytosol)
   Genes: 1624__SBML_DOTUSBML_DOT__peg_._2005 or 1624__SBML_DOTUSBML_DOT__peg_._2114 or 1624__SBML_DOTUSBML_DOT__peg_._704

6. Acetyl-CoA:formate C-acetyltransferase, EC 2.3.1.54
   Acetyl-CoA + Formate ⇌ CoA + Pyruvate  (cytosol)
   Genes: 1624__SBML_DOTUSBML_DOT__peg_._1100 or 1624__SBML_DOTUSBML_DOT__peg_._1101

7. oxaloacetate carboxy-lyase (pyruvate-forming), EC 1.1.1.38, 1.1.1.40, 4.1.1.112
   Oxaloacetate + H+ → CO2 + Pyruvate  (cytosol)
   Genes: 1624__SBML_DOTUSBML_DOT__peg_._246

8. (S)-malate:NAD+ oxidoreductase (decarboxylating), EC 1.1.1.38, 1.1.1.39
   NAD + L-Malate → NADH + CO2 + Pyruvate  (cytosol)
   Genes: 1624__SBML_DOTUSBML_DOT__peg_._1501

Subsystem: Pyruvate metabolism